One subsystem of AGORA2 Staphylococcus hominis subsp hominis ZBW5, a genome-scale metabolic model of Staphylococcus hominis subsp hominis ZBW5, version 2.01: 20 reactions and 27 genes.

1. aconitase (half-reaction A, Citrate hydro-lyase), EC 4.2.1.3
   Citrate ⇌ cis-Aconitate + H2O  (cytosol)
   Genes: (A11W_RS0100880 or WP_017174671.1) and unknown gene

2. aconitase (half-reaction B, Isocitrate hydro-lyase), EC 4.2.1.3
   cis-Aconitate + H2O ⇌ Isocitrate  (cytosol)
   Genes: unknown gene and (WP_017174671.1 or A11W_RS0100880)

3. Isocitrate Dehydrogenase (NADP), EC 1.1.1.42
   Isocitrate + NADP+ → 2-Oxoglutarate + CO2 + NADPH  (cytosol)
   Genes: 1185421.3.1934_7.peg

4. 2-oxoglutarate synthase (rev), EC 1.2.7.3
   CO2 + Reduced ferredoxin + Succinyl-CoA ⇌ 2-Oxoglutarate + CoA + Oxidized ferredoxin + H+  (cytosol)
   Genes: 1185421.3.121_14.peg or 1185421.3.122_15.peg

5. 2-oxoglutarate dehydrogenase, EC 1.2.4.2
   2-Oxoglutarate + H+ + Thiamine diphosphate → 3-Carboxy-1-hydroxypropyl-ThPP + CO2  (cytosol)
   Genes: 1185421.3.2175_11.peg or 1185421.3.2176_12.peg

6. 3-Carboxy-1-hydroxypropyl-ThPP:lipoamide, EC 1.2.4.2
   3-Carboxy-1-hydroxypropyl-ThPP + lipoamide ⇌ S-Succinyldihydrolipoamide + Thiamine diphosphate  (cytosol)
   Genes: 1185421.3.2175_11.peg or 1185421.3.2176_12.peg

7. Oxaloacetate synthase, reversible, EC 2.3.3.1, 2.3.3.3, 4.1.3.7
   Citrate + CoA + H+ ⇌ Acetyl-CoA + H2O + Oxaloacetate  (cytosol)
   Genes: 1185421.3.1933.peg

8. ITP oxaloacetate carboxy lyase adding ITP phosphoenolpyruvate forming, irreversible
   ITP(3-) + Oxaloacetate → CO2 + IDP(3-) + Phosphoenolpyruvate  (cytosol)
   Genes: WP_017174566.1 or A11W_RS0100220

9. phosphoenolpyruvate carboxykinase, EC 4.1.1.49
   ATP + Oxaloacetate → ADP + CO2 + Phosphoenolpyruvate  (cytosol)
   Genes: 1185421.3.2230_20.peg

10. succinate dehyrdogenase, EC 1.3.99.1
   FADH2 + Ubiquinone-8 ⇌ FAD + Ubiquinol-8  (cytosol)
   Genes: ((A11W_RS0107340 or WP_017175713.1) and A11W_RS0107335) or A11W_RS0107345

11. fumarate reductase, EC 1.3.99.1
   Fumarate + Ubiquinol-8 → Ubiquinone-8 + Succinate  (cytosol)

12. succinate dehydrogenase, EC 1.3.5.2
   FAD + Succinate ⇌ FADH2 + Fumarate  (cytosol)
   Genes: A11W_RS0107335 and (WP_017175713.1 or A11W_RS0107340) and A11W_RS0107345

13. Fumarase, EC 4.2.1.2
   Fumarate + H2O ⇌ L-malate  (cytosol)
   Genes: 1185421.3.2256_36.peg

14. (S)-Malate:FAD oxidoreductase, irreversible
   FAD + L-malate → FADH2 + Oxaloacetate  (cytosol)
   Genes: lqo or WP_017174931.1 or A11W_RS0105595 or A11W_RS0102440

15. Malate dehydrogenase (ubiquinone 8 as acceptor), EC 1.1.5.4
   L-malate + Ubiquinone-8 → Oxaloacetate + Ubiquinol-8  (cytosol)
   Genes: 1185421.3.1083_40.peg or 1185421.3.480_40.peg

16. Malate dehydrogenase (menaquinone 8 as acceptor), EC 1.1.5.4
   L-malate + Menaquinone 8 → Menaquinol 8 + Oxaloacetate  (cytosol)
   Genes: 1185421.3.1083_40.peg or 1185421.3.480_40.peg

17. succinate dehydrogenase (irreversible), EC 1.3.5.2
   Ubiquinone-8 + Succinate → Fumarate + Ubiquinol-8  (cytosol)
   Genes: 1185421.3.1421_28.peg or 1185421.3.1422_27.peg or 1185421.3.1423_32.peg

18. succinate dehydrogenase (irreversible) (menaquinone8)
   Menaquinone 8 + Succinate → Fumarate + Menaquinol 8  (cytosol)
   Genes: 1185421.3.1421_28.peg or 1185421.3.1422_27.peg or 1185421.3.1423_32.peg

19. succinyl-CoA synthetase (ADP-forming), EC 6.2.1.5
   ATP + CoA + Succinate ⇌ ADP + phosphate + Succinyl-CoA  (cytosol)
   Genes: 1185421.3.78_21.peg or 1185421.3.79_20.peg

20. succinyl-CoA:enzyme N6-(dihydrolipoyl)lysine S-succinyltransferase, irreversible
   dihydrolipoamide + Succinyl-CoA → S-Succinyldihydrolipoamide + CoA  (cytosol)
   Genes: 1185421.3.2175_11.peg or 1185421.3.2176_12.peg

Genes: 1185421.3.2175_11.peg, 1185421.3.2176_12.peg, A11W_RS0100880, WP_017174671.1, 1185421.3.2256_36.peg, 1185421.3.1934_7.peg, lqo, WP_017174931.1, A11W_RS0105595, A11W_RS0102440, 1185421.3.1083_40.peg, 1185421.3.480_40.peg, WP_017174566.1, A11W_RS0100220, 1185421.3.1933.peg, 1185421.3.121_14.peg, 1185421.3.122_15.peg, 1185421.3.2230_20.peg, A11W_RS0107335, WP_017175713.1, A11W_RS0107340, A11W_RS0107345, 1185421.3.1421_28.peg, 1185421.3.1422_27.peg, 1185421.3.1423_32.peg, 1185421.3.78_21.peg, 1185421.3.79_20.peg

Subsystem: Citric acid cycle